# Teichoic acid biosynthesis - Sphingopyxis sp. FD7
KEGG pathway spfd00552
Organism: Sphingopyxis sp. FD7 (Prokaryotes > Bacteria > Alphaproteobacteria > Sphingopyxis)
The steps and any description are KEGG's general ones. This genome's genes are matched to them by orthology.
Only part of this genome's gene assignments is listed here.
Class: Metabolism > Glycan biosynthesis and metabolism

## Reactions
di-trans,poly-cis-Undecaprenyl diphosphate => di-trans,poly-cis-Undecaprenyl phosphate. di-trans,poly-cis-Undecaprenyl diphosphate + H2O <=> di-trans,poly-cis-Undecaprenyl phosphate + Orthophosphate (R05627, EC 3.6.1.27). Catalysed by undecaprenyl-diphosphatase: SPYCA_0439.
UDP-N-acetyl-alpha-D-glucosamine => UDP-2-acetamido-4-dehydro-2,6-dideoxyglucose. UDP-N-acetyl-alpha-D-glucosamine <=> UDP-2-acetamido-4-dehydro-2,6-dideoxyglucose + H2O (R10266, EC 4.2.1.135). Catalysed by UDP-N-acetylglucosamine 4,6-dehydratase: SPYCA_1462.
